azospira_genomic (mishakula-group/community_sampling): 3-hydroxypropanoate/4-hydroxybutanate cycle
Organism: an organism or community that the file does not name
50 reactions and 20 genes.
The model file names no subsystems; reactions are grouped by the subsystem or pathway that their identifiers have in BiGG, VMH, KEGG or MetaCyc, so a group may be only a fragment of its pathway.

1. (R)-Methylmalonyl-CoA CoA-carbonylmutase, EC 5.4.99.2
   L-methylmalonyl-CoA0 [oryzae_c] + 0.01 oryzae_MMM2_oryzae_c upper bound [fraction_reaction] <-> Succinyl-CoA0 [oryzae_c] + 0.01 oryzae_MMM2_oryzae_c lower bound [fraction_reaction]
   Genes: oryzae_NC_016616_1_527125_525077
   KEGG R00833; MetaNetX MNXR101661

2. Propanoyl-CoA:carbon-dioxide ligase (ADP-forming), EC 6.4.1.3
   ATP0 [oryzae_c] + H2CO30 [oryzae_c] + Propionyl-CoA0 [oryzae_c] + 0.01 oryzae_PPCOAC_oryzae_c upper bound [fraction_reaction] -> Phosphate0 [oryzae_c] + H+0 [oryzae_c] + ADP0 [oryzae_c] + D-methylmalonyl-CoA0 [oryzae_c]
   Genes: (oryzae_NC_016616_1_1006300_1007904 or oryzae_NC_016616_1_523982_522453) and (oryzae_NC_016616_1_1008783_1010774 or oryzae_NC_016616_1_522429_520441)
   KEGG R01859; MetaNetX MNXR103100

3. carbonate hydro-lyase (carbon-dioxide-forming), EC 4.2.1.1
   H+0 [oryzae_c] + H2CO30 [oryzae_c] + 0.01 oryzae_HCO3E_oryzae_c upper bound [fraction_reaction] <-> H2O0 [oryzae_c] + CO20 [oryzae_c] + 0.01 oryzae_HCO3E_oryzae_c lower bound [fraction_reaction]
   Genes: oryzae_NC_016616_1_3254688_3253252 and oryzae_NC_016616_1_3259238_3258276 and oryzae_NC_016616_1_3264662_3263421
   KEGG R00132, R10092; MetaNetX MNXR100482

4. (S)-3-Hydroxybutanoyl-CoA hydro-lyase, EC 4.2.1.55
   (S)-3-Hydroxybutyryl-CoA0 [oryzae_c] + 0.01 oryzae_ECOAH1_oryzae_c upper bound [fraction_reaction] <-> H2O0 [oryzae_c] + Crotonyl-CoA0 [oryzae_c] + 0.01 oryzae_ECOAH1_oryzae_c lower bound [fraction_reaction]
   Genes: oryzae_NC_016616_1_1435340_1434567
   KEGG R03026; MetaNetX MNXR97883

5. (3R)-3-Hydroxybutanoyl-CoA hydro-lyase, EC 4.2.1.55
   (R)-3-Hydroxybutanoyl-CoA0 [oryzae_c] + 0.01 oryzae_rxn02168_oryzae_c0_oryzae_c upper bound [fraction_reaction] <-> H2O0 [oryzae_c] + Crotonyl-CoA0 [oryzae_c] + 0.01 oryzae_rxn02168_oryzae_c0_oryzae_c lower bound [fraction_reaction]
   Genes: oryzae_NC_016616_1_1435340_1434567
   KEGG R03027; MetaNetX MNXR107898

6. R05595, EC 4.2.1.55
   H2O0 [oryzae_c] + H+0 [oryzae_c] + Crotonyl-CoA0 [oryzae_c] + 0.01 oryzae_rxn03874_oryzae_c0_oryzae_c upper bound [fraction_reaction] <-> 3-Hydroxybutanoyl-CoA0 [oryzae_c] + 0.01 oryzae_rxn03874_oryzae_c0_oryzae_c lower bound [fraction_reaction]
   Genes: oryzae_NC_016616_1_1435340_1434567
   KEGG R05595; MetaNetX MNXR109706

7. 3-Hydroxypropionyl-CoA hydro-lyase, EC 4.2.1.17
   3-Hydroxypropanoyl-CoA0 [oryzae_c] + 0.01 oryzae_HPHL_oryzae_c upper bound [fraction_reaction] <-> H2O0 [oryzae_c] + Acrylyl-CoA0 [oryzae_c] + 0.01 oryzae_HPHL_oryzae_c lower bound [fraction_reaction]
   Genes: oryzae_NC_016616_1_328767_326830
   KEGG R03045; MetaNetX MNXR100691

8. 3-oxopropanoate:NADP+ oxidoreductase (CoA-malonylating), EC 1.2.1.18
   NADP0 [oryzae_c] + CoA0 [oryzae_c] + 3-Oxopropanoate0 [oryzae_c] + 0.01 oryzae_rxn00532_oryzae_c0_oryzae_c upper bound [fraction_reaction] <-> H+0 [oryzae_c] + NADPH0 [oryzae_c] + Malonyl-CoA0 [oryzae_c] + 0.01 oryzae_rxn00532_oryzae_c0_oryzae_c lower bound [fraction_reaction]
   Genes: oryzae_NC_016616_1_445448_444015
   KEGG R00740; MetaNetX MNXR106663

9. (S)-3-Hydroxybutanoyl-CoA:NAD+ oxidoreductase, EC 1.1.1.35
   NAD0 [oryzae_c] + (S)-3-Hydroxybutyryl-CoA0 [oryzae_c] + 0.01 oryzae_HACD1_oryzae_c upper bound [fraction_reaction] <-> H+0 [oryzae_c] + NADH0 [oryzae_c] + Acetoacetyl-CoA0 [oryzae_c] + 0.01 oryzae_HACD1_oryzae_c lower bound [fraction_reaction]
   Genes: oryzae_NC_016616_1_328770_326938
   KEGG R01975; MetaNetX MNXR100541

10. Acetyl-CoA:acetyl-CoA C-acetyltransferase, EC 2.3.1.9, 2.3.1.16
   2 Acetyl-CoA0 [oryzae_c] + 0.01 oryzae_ACACT1_oryzae_c upper bound [fraction_reaction] <-> CoA0 [oryzae_c] + Acetoacetyl-CoA0 [oryzae_c] + 0.01 oryzae_ACACT1_oryzae_c lower bound [fraction_reaction]
   Genes: oryzae_NC_016616_1_1002379_1003551 or oryzae_NC_016616_1_319623_318427 or oryzae_NC_016616_1_331042_329777 or oryzae_NC_016616_1_3484069_3482900
   KEGG R00238; MetaNetX MNXR95194

11. Succinyl-CoA:acetyl-CoA C-acyltransferase, EC 2.3.1.16
   CoA0 [oryzae_c] + 3-Oxoadipyl-CoA0 [oryzae_c] + 0.01 oryzae__3OXCOAT_oryzae_c lower bound [fraction_reaction] -> Acetyl-CoA0 [oryzae_c] + Succinyl-CoA0 [oryzae_c]
   Genes: oryzae_NC_016616_1_331042_329777
   KEGG R00829; MetaNetX MNXR94967

12. acetyl-CoA:propanoyl-CoA 2-C-acetyltransferase, EC 2.3.1.16
   Acetyl-CoA0 [oryzae_c] + Propionyl-CoA0 [oryzae_c] + 0.01 oryzae_ACACT10m_oryzae_c upper bound [fraction_reaction] <-> CoA0 [oryzae_c] + 2-Methylacetoacetyl-CoA0 [oryzae_c] + 0.01 oryzae_ACACT10m_oryzae_c lower bound [fraction_reaction]
   Genes: oryzae_NC_016616_1_331042_329777
   KEGG R00927; MetaNetX MNXR95195

13. butanoyl-CoA:acetyl-CoA C-butanoyltransferase, EC 2.3.1.16
   Acetyl-CoA0 [oryzae_c] + Butyryl-CoA0 [oryzae_c] + 0.01 oryzae_ACACT2_oryzae_c upper bound [fraction_reaction] <-> CoA0 [oryzae_c] + 3-Oxohexanoyl-CoA0 [oryzae_c] + 0.01 oryzae_ACACT2_oryzae_c lower bound [fraction_reaction]
   Genes: oryzae_NC_016616_1_331042_329777
   KEGG R01177; MetaNetX MNXR95196

14. (S)-hydroxyhexanoyl-CoA:NAD+ oxidoreductase, EC 1.1.1.35
   NAD0 [oryzae_c] + (S)-Hydroxyhexanoyl-CoA0 [oryzae_c] + 0.01 oryzae_HACD2_oryzae_c upper bound [fraction_reaction] <-> H+0 [oryzae_c] + NADH0 [oryzae_c] + 3-Oxohexanoyl-CoA0 [oryzae_c] + 0.01 oryzae_HACD2_oryzae_c lower bound [fraction_reaction]
   Genes: oryzae_NC_016616_1_328770_326938
   KEGG R04748; MetaNetX MNXR100543

15. (S)-3-Hydroxyhexadecanoyl-CoA:NAD+ oxidoreductase, EC 1.1.1.35
   NAD0 [oryzae_c] + (S)-3-Hydroxyhexadecanoyl-CoA0 [oryzae_c] + 0.01 oryzae_HACD7_oryzae_c upper bound [fraction_reaction] <-> H+0 [oryzae_c] + NADH0 [oryzae_c] + 3-Oxopalmitoyl-CoA0 [oryzae_c] + 0.01 oryzae_HACD7_oryzae_c lower bound [fraction_reaction]
   Genes: oryzae_NC_016616_1_328770_326938
   KEGG R04737; MetaNetX MNXR100548

16. myristoyl-CoA:acetylCoA C-myristoyltransferase, EC 2.3.1.16
   Acetyl-CoA0 [oryzae_c] + Myristoyl-CoA0 [oryzae_c] + 0.01 oryzae_ACACT7m_oryzae_c upper bound [fraction_reaction] <-> CoA0 [oryzae_c] + 3-Oxopalmitoyl-CoA0 [oryzae_c] + 0.01 oryzae_ACACT7m_oryzae_c lower bound [fraction_reaction]
   Genes: oryzae_NC_016616_1_331042_329777
   KEGG R03991; MetaNetX MNXR95203

17. Octanoyl-CoA:acetyl-CoA C-acyltransferase, EC 2.3.1.16
   Acetyl-CoA0 [oryzae_c] + Octanoyl-CoA0 [oryzae_c] + 0.01 oryzae_ACACT4m_oryzae_c upper bound [fraction_reaction] <-> CoA0 [oryzae_c] + 3-Oxodecanoyl-CoA0 [oryzae_c] + 0.01 oryzae_ACACT4m_oryzae_c lower bound [fraction_reaction]
   Genes: oryzae_NC_016616_1_331042_329777
   KEGG R03778; MetaNetX MNXR95198

18. (S)-hydroxydecanoyl-CoA:NAD+ oxidoreductase, EC 1.1.1.35
   NAD0 [oryzae_c] + (S)-Hydroxydecanoyl-CoA0 [oryzae_c] + 0.01 oryzae_HACD4_oryzae_c upper bound [fraction_reaction] <-> H+0 [oryzae_c] + NADH0 [oryzae_c] + 3-Oxodecanoyl-CoA0 [oryzae_c] + 0.01 oryzae_HACD4_oryzae_c lower bound [fraction_reaction]
   Genes: oryzae_NC_016616_1_328770_326938
   KEGG R04743; MetaNetX MNXR100545

19. (S)-3-hydroxydodecanoyl-CoA:NAD+ oxidoreductase, EC 1.1.1.35
   NAD0 [oryzae_c] + (S)-3-Hydroxydodecanoyl-CoA0 [oryzae_c] + 0.01 oryzae_HACD5_oryzae_c upper bound [fraction_reaction] <-> H+0 [oryzae_c] + NADH0 [oryzae_c] + 3-Oxododecanoyl-CoA0 [oryzae_c] + 0.01 oryzae_HACD5_oryzae_c lower bound [fraction_reaction]
   Genes: oryzae_NC_016616_1_328770_326938
   KEGG R04741; MetaNetX MNXR100546

20. Decanoyl-CoA:acetyl-CoA C-acyltransferase, EC 2.3.1.16
   Acetyl-CoA0 [oryzae_c] + Decanoyl-CoA0 [oryzae_c] + 0.01 oryzae_ACACT5r_1_oryzae_c upper bound [fraction_reaction] <-> CoA0 [oryzae_c] + 3-Oxododecanoyl-CoA0 [oryzae_c] + 0.01 oryzae_ACACT5r_1_oryzae_c lower bound [fraction_reaction]
   Genes: oryzae_NC_016616_1_331042_329777
   KEGG R04742; MetaNetX MNXR95200

21. Hexanoyl-CoA:acetyl-CoA C-acyltransferase, EC 2.3.1.16
   Acetyl-CoA0 [oryzae_c] + Hexanoyl-CoA0 [oryzae_c] + 0.01 oryzae_rxn03248_oryzae_c0_oryzae_c upper bound [fraction_reaction] <-> CoA0 [oryzae_c] + 3-Oxooctanoyl-CoA0 [oryzae_c] + 0.01 oryzae_rxn03248_oryzae_c0_oryzae_c lower bound [fraction_reaction]
   Genes: oryzae_NC_016616_1_331042_329777
   KEGG R04747; MetaNetX MNXR109092

22. (S)-hydroxyoctanoyl-CoA:NAD+ oxidoreductase, EC 1.1.1.35
   NAD0 [oryzae_c] + (S)-Hydroxyoctanoyl-CoA0 [oryzae_c] + 0.01 oryzae_HACD3_oryzae_c upper bound [fraction_reaction] <-> H+0 [oryzae_c] + NADH0 [oryzae_c] + 3-Oxooctanoyl-CoA0 [oryzae_c] + 0.01 oryzae_HACD3_oryzae_c lower bound [fraction_reaction]
   Genes: oryzae_NC_016616_1_328770_326938
   KEGG R04745; MetaNetX MNXR100544

23. 3alpha,7alpha,24-trihydroxy-5beta-cholestanoyl-CoA:NAD+ oxidoreductase, EC 1.1.1.35
   NAD0 [oryzae_c] + 3alpha,7alpha,24-Trihydroxy-5betaholestanoyl-CoA0 [oryzae_c] + 0.01 oryzae_rxn03287_oryzae_c0_oryzae_c upper bound [fraction_reaction] <-> H+0 [oryzae_c] + NADH0 [oryzae_c] + 3alpha,7alpha-Dihydroxy-5beta-24-oxocholestanoyl-CoA0 [oryzae_c] + 0.01 oryzae_rxn03287_oryzae_c0_oryzae_c lower bound [fraction_reaction]
   Genes: oryzae_NC_016616_1_328770_326938
   KEGG R04810; MetaNetX MNXR109134

24. 3alpha,7alpha,12alpha,24-tetrahydroxy-5beta-cholestanoyl-CoA:NAD+ oxidoreductase, EC 1.1.1.35
   NAD0 [oryzae_c] + 3alpha,7alpha,12alpha,24-Tetrahydroxy-5betaholestanoyl-CoA0 [oryzae_c] + 0.01 oryzae_rxn03289_oryzae_c0_oryzae_c upper bound [fraction_reaction] <-> H+0 [oryzae_c] + NADH0 [oryzae_c] + 3alpha,7alpha,12alpha-Trihydroxy-5beta-24-oxocholestanoyl-CoA0 [oryzae_c] + 0.01 oryzae_rxn03289_oryzae_c0_oryzae_c lower bound [fraction_reaction]
   Genes: oryzae_NC_016616_1_328770_326938
   KEGG R04812; MetaNetX MNXR109136

25. 3alpha,7alpha,12alpha,24-tetrahydroxy-5beta-cholestanoyl-CoA:NAD+ oxidoreductase, EC 1.1.1.35
   NAD0 [oryzae_c] + (24R,25R)-3alpha,7alpha,12alpha,24-Tetrahydroxy-5betaholestan-26- oyl-CoA0 [oryzae_c] + 0.01 oryzae_rxn15495_oryzae_c0_oryzae_c upper bound [fraction_reaction] <-> H+0 [oryzae_c] + NADH0 [oryzae_c] + 3alpha,7alpha,12alpha-Trihydroxy-5beta-24-oxocholestanoyl-CoA0 [oryzae_c] + 0.01 oryzae_rxn15495_oryzae_c0_oryzae_c lower bound [fraction_reaction]
   Genes: oryzae_NC_016616_1_328770_326938

26. R05506, EC 2.3.1.16
   CoA0 [oryzae_c] + Benzoyl acetyl-CoA0 [oryzae_c] + 0.01 oryzae_rxn03796_oryzae_c0_oryzae_c upper bound [fraction_reaction] <-> H+0 [oryzae_c] + Acetyl-CoA0 [oryzae_c] + Benzoyl-CoA0 [oryzae_c] + 0.01 oryzae_rxn03796_oryzae_c0_oryzae_c lower bound [fraction_reaction]
   Genes: oryzae_NC_016616_1_331042_329777
   KEGG R05506; MetaNetX MNXR109642

27. Acyl-CoA:acetyl-CoA C-acyltransferase, EC 2.3.1.16
   Acetyl-CoA0 [oryzae_c] + Acyl-CoA0 [oryzae_c] + 0.01 oryzae_KATp_oryzae_c upper bound [fraction_reaction] <-> CoA0 [oryzae_c] + 3-Oxoacyl-CoA0 [oryzae_c] + 0.01 oryzae_KATp_oryzae_c lower bound [fraction_reaction]
   Genes: oryzae_NC_016616_1_331042_329777
   KEGG R00391; MetaNetX MNXR100928

28. (3S)-3-Hydroxyacyl-CoA:NAD+ oxidoreductase, EC 1.1.1.35
   NAD0 [oryzae_c] + (S)-3-Hydroxyacyl-CoA0 [oryzae_c] + 0.01 oryzae_HACDp_oryzae_c upper bound [fraction_reaction] <-> H+0 [oryzae_c] + NADH0 [oryzae_c] + 3-Oxoacyl-CoA0 [oryzae_c] + 0.01 oryzae_HACDp_oryzae_c lower bound [fraction_reaction]
   Genes: oryzae_NC_016616_1_328770_326938
   KEGG R01778; MetaNetX MNXR100551

29. (3S)-3-Hydroxyacyl-CoA:NAD+ oxidoreductase, EC 1.1.1.35
   NAD0 [oryzae_c] + (Hydroxymethylphenyl)succinyl-CoA0 [oryzae_c] + 0.01 oryzae_rxn03860_oryzae_c0_oryzae_c upper bound [fraction_reaction] <-> H+0 [oryzae_c] + NADH0 [oryzae_c] + Benzoylsuccinyl-CoA0 [oryzae_c] + 0.01 oryzae_rxn03860_oryzae_c0_oryzae_c lower bound [fraction_reaction]
   Genes: oryzae_NC_016616_1_328770_326938
   KEGG R05575; MetaNetX MNXR109693

30. (S)-3-hydroxyacyl-CoA:NAD+ oxidoreductase, EC 1.1.1.35
   H+0 [oryzae_c] + NADH0 [oryzae_c] + 3-Oxoadipyl-CoA0 [oryzae_c] + 0.01 oryzae_HADPCOADH3_oryzae_c lower bound [fraction_reaction] -> NAD0 [oryzae_c] + (3S)-3-Hydroxyadipyl-CoA0 [oryzae_c]
   Genes: oryzae_NC_016616_1_328770_326938
   KEGG R06941; MetaNetX MNXR100555

31. R07890, EC 1.1.1.35
   NAD0 [oryzae_c] + 3-Hydroxy-OPC8-CoA0 [oryzae_c] + 0.01 oryzae_rxn07680_oryzae_c0_oryzae_c upper bound [fraction_reaction] <-> H+0 [oryzae_c] + NADH0 [oryzae_c] + 3-Oxo-OPC8-CoA0 [oryzae_c] + 0.01 oryzae_rxn07680_oryzae_c0_oryzae_c lower bound [fraction_reaction]
   Genes: oryzae_NC_016616_1_328770_326938
   KEGG R07890; MetaNetX MNXR111473

32. R07891, EC 2.3.1.16
   Acetyl-CoA0 [oryzae_c] + OPC6-CoA0 [oryzae_c] + 0.01 oryzae_rxn07681_oryzae_c0_oryzae_c upper bound [fraction_reaction] <-> CoA0 [oryzae_c] + 3-Oxo-OPC8-CoA0 [oryzae_c] + 0.01 oryzae_rxn07681_oryzae_c0_oryzae_c lower bound [fraction_reaction]
   Genes: oryzae_NC_016616_1_331042_329777
   KEGG R07891; MetaNetX MNXR111474

33. Lauroyl-CoA:acetyl-CoA C-acyltransferase, EC 2.3.1.16
   Acetyl-CoA0 [oryzae_c] + Lauroyl-CoA0 [oryzae_c] + 0.01 oryzae_ACACT6m_oryzae_c upper bound [fraction_reaction] <-> CoA0 [oryzae_c] + 3-Oxotetradecanoyl-CoA0 [oryzae_c] + 0.01 oryzae_ACACT6m_oryzae_c lower bound [fraction_reaction]
   Genes: oryzae_NC_016616_1_331042_329777
   KEGG R03858; MetaNetX MNXR95201

34. (S)-3-Hydroxytetradecanoyl-CoA:NAD+ oxidoreductase, EC 1.1.1.35
   H+0 [oryzae_c] + NADH0 [oryzae_c] + 3-Oxotetradecanoyl-CoA0 [oryzae_c] + 0.01 oryzae_HACD6_oryzae_c lower bound [fraction_reaction] -> NAD0 [oryzae_c] + (S)-3-Hydroxytetradecanoyl-CoA0 [oryzae_c]
   Genes: oryzae_NC_016616_1_328770_326938
   KEGG R04739; MetaNetX MNXR100547

35. R07894, EC 1.1.1.35
   NAD0 [oryzae_c] + 3-Hydroxy-OPC6-CoA0 [oryzae_c] + 0.01 oryzae_rxn07684_oryzae_c0_oryzae_c upper bound [fraction_reaction] <-> H+0 [oryzae_c] + NADH0 [oryzae_c] + 3-Oxo-OPC6-CoA0 [oryzae_c] + 0.01 oryzae_rxn07684_oryzae_c0_oryzae_c lower bound [fraction_reaction]
   Genes: oryzae_NC_016616_1_328770_326938
   KEGG R07894; MetaNetX MNXR111477

36. R07895, EC 2.3.1.16
   Acetyl-CoA0 [oryzae_c] + OPC4-CoA0 [oryzae_c] + 0.01 oryzae_rxn07685_oryzae_c0_oryzae_c upper bound [fraction_reaction] <-> CoA0 [oryzae_c] + 3-Oxo-OPC6-CoA0 [oryzae_c] + 0.01 oryzae_rxn07685_oryzae_c0_oryzae_c lower bound [fraction_reaction]
   Genes: oryzae_NC_016616_1_331042_329777
   KEGG R07895; MetaNetX MNXR111478

37. R07899, EC 2.3.1.16
   Acetyl-CoA0 [oryzae_c] + (+)-7-Isojasmonic acid CoA0 [oryzae_c] + 0.01 oryzae_rxn07689_oryzae_c0_oryzae_c upper bound [fraction_reaction] <-> CoA0 [oryzae_c] + 3-Oxo-OPC4-CoA0 [oryzae_c] + 0.01 oryzae_rxn07689_oryzae_c0_oryzae_c lower bound [fraction_reaction]
   Genes: oryzae_NC_016616_1_331042_329777
   KEGG R07899; MetaNetX MNXR111482

38. R07937, EC 2.3.1.16
   Acetyl-CoA0 [oryzae_c] + (4Z,7Z,10Z,13Z,16Z,19Z)-Docosahexaenoyl-CoA0 [oryzae_c] + 0.01 oryzae_rxn07727_oryzae_c0_oryzae_c upper bound [fraction_reaction] <-> CoA0 [oryzae_c] + (6Z,9Z,12Z,15Z,18Z,21Z)-3-Oxotetracosahexa-6,9,12,15,18,21-enoyl-CoA0 [oryzae_c] + 0.01 oryzae_rxn07727_oryzae_c0_oryzae_c lower bound [fraction_reaction]
   Genes: oryzae_NC_016616_1_331042_329777
   KEGG R07937; MetaNetX MNXR111520

39. R07953, EC 2.3.1.16
   Acetyl-CoA0 [oryzae_c] + (4Z,7Z,10Z,13Z,16Z)-Docosapentaenoyl-CoA0 [oryzae_c] + 0.01 oryzae_rxn07743_oryzae_c0_oryzae_c upper bound [fraction_reaction] <-> CoA0 [oryzae_c] + (6Z,9Z,12Z,15Z,18Z)-3-Oxotetracosapenta-6,9,12,15,18-enoyl-CoA0 [oryzae_c] + 0.01 oryzae_rxn07743_oryzae_c0_oryzae_c lower bound [fraction_reaction]
   Genes: oryzae_NC_016616_1_331042_329777
   KEGG R07953; MetaNetX MNXR111536

40. 7-methyl-3-oxo-6-octenoyl-CoA:acetyl-CoA C-acyltransferase, EC 2.3.1.16
   CoA0 [oryzae_c] + 7-Methyl-3-oxo-6-octenoyl-CoA0 [oryzae_c] + 0.01 oryzae_rxn07880_oryzae_c0_oryzae_c upper bound [fraction_reaction] <-> Acetyl-CoA0 [oryzae_c] + 5-Methylhex-4-enoyl-CoA0 [oryzae_c] + 0.01 oryzae_rxn07880_oryzae_c0_oryzae_c lower bound [fraction_reaction]
   Genes: oryzae_NC_016616_1_331042_329777
   KEGG R08091; MetaNetX MNXR111670

41. Acetyl-CoA:carbon-dioxide ligase (ADP-forming), EC 2.1.3.15
   Acetyl-CoA0 [oryzae_c] + Carboxybiotinarboxylarrier protein0 [oryzae_c] + 0.01 oryzae_ACCOAC_1_oryzae_c upper bound [fraction_reaction] -> Malonyl-CoA0 [oryzae_c] + Holo-[carboxylase]0 [oryzae_c]
   Genes: oryzae_NC_016616_1_3395152_3394199 and oryzae_NC_016616_1_3425256_3424435
   KEGG R04386; MetaNetX MNXR95220

42. biotin-carboxyl-carrier-protein:carbon-dioxide ligase (ADP-forming), EC 6.3.4.14
   ATP0 [oryzae_c] + H2CO30 [oryzae_c] + Holo-[carboxylase]0 [oryzae_c] + 0.01 oryzae_BTNC_oryzae_c upper bound [fraction_reaction] -> Phosphate0 [oryzae_c] + H+0 [oryzae_c] + ADP0 [oryzae_c] + Carboxybiotinarboxylarrier protein0 [oryzae_c]
   Genes: oryzae_NC_016616_1_1008783_1010774 or oryzae_NC_016616_1_387629_388987 or oryzae_NC_016616_1_522429_520441
   KEGG R04385; MetaNetX MNXR96330

43. R07898, EC 1.1.1.35
   NAD0 [oryzae_c] + 3-Hydroxy-OPC4-CoA0 [oryzae_c] + 0.01 oryzae_rxn07688_oryzae_c0_oryzae_c upper bound [fraction_reaction] <-> H+0 [oryzae_c] + NADH0 [oryzae_c] + 3-Oxo-OPC4-CoA0 [oryzae_c] + 0.01 oryzae_rxn07688_oryzae_c0_oryzae_c lower bound [fraction_reaction]
   Genes: oryzae_NC_016616_1_328770_326938
   KEGG R07898; MetaNetX MNXR111481

44. 3-hydroxy-5-methylhex-4-enoyl-CoA:NAD+ oxidoreductase, EC 1.1.1.35
   NAD0 [oryzae_c] + 3-Hydroxy-5-methylhex-4-enoyl-CoA0 [oryzae_c] + 0.01 oryzae_rxn07883_oryzae_c0_oryzae_c upper bound [fraction_reaction] <-> H+0 [oryzae_c] + NADH0 [oryzae_c] + 5-Methyl-3-oxo-4-hexenoyl-CoA0 [oryzae_c] + 0.01 oryzae_rxn07883_oryzae_c0_oryzae_c lower bound [fraction_reaction]
   Genes: oryzae_NC_016616_1_328770_326938
   KEGG R08094; MetaNetX MNXR111673

45. 3-methylcrotonyl-CoA:acetyl-CoA C-acyltransferase, EC 2.3.1.16
   CoA0 [oryzae_c] + 5-Methyl-3-oxo-4-hexenoyl-CoA0 [oryzae_c] + 0.01 oryzae_rxn07884_oryzae_c0_oryzae_c upper bound [fraction_reaction] <-> H+0 [oryzae_c] + Acetyl-CoA0 [oryzae_c] + Dimethylacryloyl-CoA0 [oryzae_c] + 0.01 oryzae_rxn07884_oryzae_c0_oryzae_c lower bound [fraction_reaction]
   Genes: oryzae_NC_016616_1_331042_329777
   KEGG R08095; MetaNetX MNXR111674

46. 3-Hydroxy-2-methylpropanoate:NAD+ oxidoreductase, EC 1.1.1.35
   NAD0 [oryzae_c] + (S)-3-Hydroxyisobutyrate0 [oryzae_c] + 0.01 oryzae_rxn15510_oryzae_c0_oryzae_c upper bound [fraction_reaction] <-> H+0 [oryzae_c] + NADH0 [oryzae_c] + (S)-Methylmalonate semialdehyde0 [oryzae_c] + 0.01 oryzae_rxn15510_oryzae_c0_oryzae_c lower bound [fraction_reaction]
   Genes: oryzae_NC_016616_1_328770_326938

47. 3-hydroxypropionate:NADP+ oxidoreductase, EC 1.1.1.298
   H+0 [oryzae_c] + NADPH0 [oryzae_c] + 3-Oxopropanoate0 [oryzae_c] + 0.01 oryzae_rxn16149_oryzae_c0_oryzae_c lower bound [fraction_reaction] -> NADP0 [oryzae_c] + Hydracrylic acid0 [oryzae_c]
   Genes: oryzae_NC_016616_1_1698534_1697947

48. 3-ketoacyl-CoA thiolase, EC 2.3.1.16
   CoA0 [oryzae_c] + 3-Oxostearoyl-CoA0 [oryzae_c] + 0.01 oryzae_rxn08767_oryzae_c0_oryzae_c upper bound [fraction_reaction] -> H+0 [oryzae_c] + Acetyl-CoA0 [oryzae_c] + Palmitoyl-CoA0 [oryzae_c]
   Genes: oryzae_NC_016616_1_331042_329777

49. 3-hydroxyacyl-CoA dehydrogenase (3-oxooctadecanoyl-CoA), EC 1.1.1.35
   NAD0 [oryzae_c] + (S)-3-Hydroxyoctadecanoyl-CoA0 [oryzae_c] + 0.01 oryzae_rxn08700_oryzae_c0_oryzae_c upper bound [fraction_reaction] -> H+0 [oryzae_c] + NADH0 [oryzae_c] + 3-Oxostearoyl-CoA0 [oryzae_c]
   Genes: oryzae_NC_016616_1_328770_326938

50. Methylmalonyl-CoA epimerase, EC 5.1.99.1
   L-methylmalonyl-CoA0 [oryzae_c] + 0.01 oryzae_MME_oryzae_c upper bound [fraction_reaction] <-> D-methylmalonyl-CoA0 [oryzae_c] + 0.01 oryzae_MME_oryzae_c lower bound [fraction_reaction]
   KEGG R02765; MetaNetX MNXR101657